# One carbon pool by folate - Methylobacterium sp. NI91
KEGG pathway meni00670
Organism: Methylobacterium sp. NI91 (Prokaryotes > Bacteria > Alphaproteobacteria > Methylobacterium)
Genes are placed on KEGG's reference pathway by orthology. The organism may not use every step.
Class: Metabolism > Metabolism of cofactors and vitamins

## C1-unit interconversion, prokaryotes (module M00140, complete in this genome)
1. Tetrahydrofolate <=> 5,10-Methylenetetrahydrofolate. 5,10-Methylenetetrahydrofolate + Glycine + H2O <=> Tetrahydrofolate + L-Serine (R00945, EC 2.1.2.1). Catalysed by glycine hydroxymethyltransferase: GU700_14635.
2. 5,10-Methylenetetrahydrofolate <=> 5,10-Methenyltetrahydrofolate. 5,10-Methylenetetrahydrofolate + NADP+ <=> 5,10-Methenyltetrahydrofolate + NADPH (R01220, EC 1.5.1.5). Catalysed by methylenetetrahydrofolate/methylenetetrahydromethanopterin dehydrogenase (NADP+): GU700_08120.
3. 5,10-Methenyltetrahydrofolate <=> 10-Formyltetrahydrofolate. 5,10-Methenyltetrahydrofolate + H2O <=> 10-Formyltetrahydrofolate + H+ (R01655, EC 3.5.4.9). Catalysed by methenyltetrahydrofolate cyclohydrolase: GU700_08125.
4. 10-Formyltetrahydrofolate <=> Tetrahydrofolate. Tetrahydrofolate + Formate + ATP <=> ADP + Orthophosphate + 10-Formyltetrahydrofolate (R00943, EC 6.3.4.3). Catalysed by formate--tetrahydrofolate ligase: GU700_02075.

## Methionine degradation (module M00035, partly present)
1. L-Methionine => S-Adenosyl-L-methionine. Orthophosphate + Diphosphate + S-Adenosyl-L-methionine <=> ATP + L-Methionine + H2O (R00177, EC 2.5.1.6). Catalysed by S-adenosylmethionine synthetase: GU700_15265.
2. S-Adenosyl-L-methionine => S-Adenosyl-L-homocysteine. Reaction R04858. No gene is listed for this step.
3. S-Adenosyl-L-homocysteine => L-Homocysteine. S-Adenosyl-L-homocysteine + H2O <=> Adenosine + L-Homocysteine (R00192, EC 3.13.2.1). Catalysed by adenosylhomocysteinase: GU700_22200.
4. L-Serine + L-Homocysteine => L-Cystathionine. Reaction R01290. No gene is listed for this step.

## Further reactions
- 5-Methyltetrahydrofolate <=> Tetrahydrofolate. 5-Methyltetrahydrofolate + L-Homocysteine <=> Tetrahydrofolate + L-Methionine (R00946, EC 2.1.1.13). Catalysed by 5-methyltetrahydrofolate--homocysteine methyltransferase: metH (GU700_07600).
- Tetrahydrofolate <=> 5,10-Methylenetetrahydrofolate. [Protein]-S8-aminomethyldihydrolipoyllysine + Tetrahydrofolate <=> Dihydrolipoylprotein + 5,10-Methylenetetrahydrofolate + Ammonia (R04125, EC 2.1.2.10). Catalysed by glycine cleavage system T protein (aminomethyltransferase): gcvT (GU700_03585).
- 5,10-Methylenetetrahydrofolate <=> Dihydrofolate. dUMP + 5,10-Methylenetetrahydrofolate <=> Dihydrofolate + dTMP (R02101, EC 2.1.1.45). Catalysed by thymidylate synthase: GU700_12075.
- Dihydrofolate <=> Tetrahydrofolate. Tetrahydrofolate + NAD+ <=> Dihydrofolate + NADH + H+ (R00936, EC 1.5.1.3). Catalysed by dihydrofolate reductase: GU700_12070.
- Dihydrofolate <=> Tetrahydrofolate. Tetrahydrofolate + NADP+ <=> Dihydrofolate + NADPH + H+ (R00939, EC 1.5.1.3). Catalysed by dihydrofolate reductase: GU700_12070.
- 5,10-Methylenetetrahydrofolate => 5-Methyltetrahydrofolate. 5-Methyltetrahydrofolate + NAD+ <=> 5,10-Methylenetetrahydrofolate + NADH + H+ (R07168, EC 1.5.1.54). Catalysed by methylenetetrahydrofolate reductase (NADH): metF (GU700_07605).
- 5,10-Methenyltetrahydrofolate => Folinic acid. Folinic acid <=> 5,10-Methenyltetrahydrofolate + H2O (R02300, EC 2.1.2.10). Catalysed by glycine cleavage system T protein (aminomethyltransferase): gcvT.
- Folinic acid => 5,10-Methenyltetrahydrofolate. ATP + Folinic acid + H+ <=> ADP + Orthophosphate + 5,10-Methenyltetrahydrofolate (R02301, EC 6.3.3.2). Catalysed by 5-formyltetrahydrofolate cyclo-ligase: GU700_10720.
- 5,10-Methenyltetrahydrofolate => Tetrahydrofolate. 5'-Phosphoribosylglycinamide + 5,10-Methenyltetrahydrofolate + H2O <=> 5'-Phosphoribosyl-N-formylglycinamide + Tetrahydrofolate (R04326, EC 2.1.2.2). Catalysed by phosphoribosylglycinamide formyltransferase 1: GU700_09210.
- 10-Formyltetrahydrofolate <=> Tetrahydrofolate. 10-Formyltetrahydrofolate + 5'-Phosphoribosylglycinamide <=> Tetrahydrofolate + 5'-Phosphoribosyl-N-formylglycinamide (R04325, EC 2.1.2.2). Catalysed by phosphoribosylglycinamide formyltransferase 1: GU700_09210.
- 10-Formyltetrahydrofolate <=> Tetrahydrofolate. 10-Formyltetrahydrofolate + 1-(5'-Phosphoribosyl)-5-amino-4-imidazolecarboxamide <=> Tetrahydrofolate + 1-(5'-Phosphoribosyl)-5-formamido-4-imidazolecarboxamide (R04560, EC 2.1.2.3). Catalysed by phosphoribosylaminoimidazolecarboxamide formyltransferase / IMP cyclohydrolase: purH (GU700_11710).
- Folate => Tetrahydrofolate. Tetrahydrofolate + 2 NAD+ <=> Folate + 2 NADH + 2 H+ (R00937, EC 1.5.1.3). Catalysed by dihydrofolate reductase: GU700_12070.
- Folate => Tetrahydrofolate. Tetrahydrofolate + 2 NADP+ <=> Folate + 2 NADPH + 2 H+ (R00940, EC 1.5.1.3). Catalysed by dihydrofolate reductase: GU700_12070.
- Folate <=> Dihydrofolate. Dihydrofolate + NAD+ <=> Folate + NADH + H+ (R02235, EC 1.5.1.3). Catalysed by dihydrofolate reductase: GU700_12070.
- Folate <=> Dihydrofolate. Dihydrofolate + NADP+ <=> Folate + NADPH + H+ (R02236, EC 1.5.1.3). Catalysed by dihydrofolate reductase: GU700_12070.

## Other genes on the map
- gcvP (GU700_03575): (GenBank) aminomethyl-transferring glycine dehydrogenase [K00281; EC 1.4.4.2]
- GU700_07350: dihydrolipoyl dehydrogenase [K00382; EC 1.8.1.4]
- lpdA (GU700_12760): (GenBank) dihydrolipoyl dehydrogenase [K00382; EC 1.8.1.4]
- GU700_20125: dihydrolipoyl dehydrogenase [K00382; EC 1.8.1.4]
- gcvH (GU700_03580): (GenBank) glycine cleavage system protein GcvH [K02437]

## Modules complete in this genome
- C1-unit interconversion, prokaryotes (M00140)
- Glycine cleavage system (M00621)
